De Novo Triacylglycerol Biosynthesis TG(18:1(9Z)/20:5(5Z,8Z,11Z,14Z,17Z)/20:3(8Z,11Z,14Z)) (SMP0033203, PW034105)

Organism: Homo sapiens
Category: Metabolic

Description:
A triglyceride (TG, triacylglycerol, TAG, or triacylglyceride) is an ester derived from glycerol and three fatty acids. Triglycerides are the main constituents of body fat in humans and other animals, as well as vegetable fat. They are also present in the blood to enable the bidirectional transference of adipose fat and blood glucose from the liver, and are a major component of human skin oils. (Wikipedia) De novo biosynthesis of triglycerides is also known as the phosphatidic acid pathway, and it is mainly associated with the liver and adipose tissue. All membrane-localized enzymes are coloured dark green in the image. First, dihydroxyacetone phosphate (or glycerone phosphate) from glycolysis is used by the cytosolic enzyme glycerol-3-phosphate dehydrogenase [NAD(+)] to synthesize sn-glycerol 3-phosphate. Second, the mitochondrial outer membrane enzyme glycerol-3-phosphate acyltransferase esterifies an acyl-group to the sn-1 position of sn-glycerol 3-phosphate to form 1-acyl-sn-glycerol 3-phosphate (lysophosphatidic acid or LPA). The next three steps are localized to the endoplasmic reticulum membrane. The enzyme 1-acyl-sn-glycerol-3-phosphate acyltransferase converts LPA into phosphatidic acid (1,2-diacyl-sn-glycerol 3-phosphate) by esterifying an acyl-group to the sn-2 position of the glycerol backbone. Next, magnesium-dependent phosphatidate phosphatase catalyzes the conversion of phosphatidic acid into diacylglycerol. Last, the enzyme diacylglycerol O-acyltransferase synthesizes triacylglycerol from diacylglycerol and a fatty acyl-CoA.

Reactions and transport:
1. NADH + Dihydroxyacetone phosphate + Hydrogen Ion => NAD + Glycerol 3-phosphate; catalyst: Glycerol-3-phosphate dehydrogenase [NAD(+)], cytoplasmic (GPD1)
2. Oleoyl-CoA + Glycerol 3-phosphate => Coenzyme A + LPA(18:1(9Z)/0:0); catalyst: Glycerol-3-phosphate acyltransferase 1, mitochondrial (GPAM)
3. Eicosapentaenoyl-CoA + LPA(18:1(9Z)/0:0) => Coenzyme A + PA(18:1(9Z)/20:5(5Z,8Z,11Z,14Z,17Z)); catalyst: 1-acyl-sn-glycerol-3-phosphate acyltransferase alpha (AGPAT1)
4. PA(18:1(9Z)/20:5(5Z,8Z,11Z,14Z,17Z)) + Water => DG(18:1(9Z)/20:5(5Z,8Z,11Z,14Z,17Z)/0:0) + Phosphate; catalyst: Phosphatidate phosphatase LPIN1 (LPIN1)
5. Dihomo-gamma-Linolenoyl-CoA + DG(18:1(9Z)/20:5(5Z,8Z,11Z,14Z,17Z)/0:0) => Coenzyme A + TG(18:1(9Z)/20:5(5Z,8Z,11Z,14Z,17Z)/20:3(8Z,11Z,14Z)); catalyst: Diacylglycerol O-acyltransferase 1 (DGAT1)

Linked pathways:
Glycolysis via Dihydroxyacetone phosphate

Proteins:
Glycerol-3-phosphate acyltransferase 1, mitochondrial (GPAM, Q9HCL2); Glycerol-3-phosphate dehydrogenase [NAD(+)], cytoplasmic (GPD1, P21695); 1-acyl-sn-glycerol-3-phosphate acyltransferase alpha (AGPAT1, Q99943); Diacylglycerol O-acyltransferase 1 (DGAT1, O75907); Phosphatidate phosphatase LPIN1 (LPIN1, Q14693)

Metabolites:
Coenzyme A; DG(18:1(9Z)/20:5(5Z,8Z,11Z,14Z,17Z)/0:0); Dihomo-gamma-Linolenoyl-CoA; Dihydroxyacetone phosphate; Eicosapentaenoyl-CoA; Glycerol 3-phosphate; Hydrogen Ion; LPA(18:1(9Z)/0:0); NAD; NADH; Oleoyl-CoA; PA(18:1(9Z)/20:5(5Z,8Z,11Z,14Z,17Z)); Phosphate; TG(18:1(9Z)/20:5(5Z,8Z,11Z,14Z,17Z)/20:3(8Z,11Z,14Z)); Water

References:
PMID 18238778, PMID 21873652, PMID 16214399, PMID 8944226, PMID 24549054, PMID 7772607, PMID 14702039, PMID 17974005